AGORA2 Bacteroides nov ERR2221405: NAD metabolism
Organism: Bacteroides nov ERR2221405
15 reactions and 12 genes.

- L-aspartate + Water + O2 => Hydrogen peroxide + Ammonium + Oxaloacetate in the cytosol. L-aspartate oxidase (EC 1.4.3.16), encoded by ERR2221405.contigs.RAST.CDS.1378. MetaNetX MNXR81763.
- L-aspartate + Fumarate => proton + Iminoaspartate + Succinate in the cytosol. L-aspartate oxidase (EC 1.4.3.16), no gene assigned.
- Dihydroxyacetone phosphate + Iminoaspartate => 2 Water + hydrogenphosphate + quinolinate(2-) in the cytosol. quinolinate synthase (EC 4.1.99.-), encoded by ERR2221405.contigs.RAST.CDS.1334. MetaNetX MNXR84092.
- 2 proton + 5-Phospho-alpha-D-ribose 1-diphosphate + quinolinate(2-) => Carbon dioxide + Nicotinate D-ribonucleotide + Diphosphate in the cytosol. Nicotinate-Nucleotide Diphosphorylase (Carboxylating) (EC 2.4.2.19), encoded by ERR2221405.contigs.RAST.CDS.4841. Rhea 12736; KEGG R03348; MetaNetX MNXR101980.
- ATP + proton + Nicotinate D-ribonucleotide => Deamino-NAD+ + Diphosphate in the cytosol. Nicotinate-Nucleotide Adenylyltransferase (EC 2.7.7.1, 2.7.7.18), no gene assigned. Rhea 22863; KEGG R03005; MetaNetX MNXR101978.
- ATP + Deamino-NAD+ + Ammonium => AMP + proton + Nicotinamide adenine dinucleotide + Diphosphate in the cytosol. NAD synthase (nh3) (EC 6.3.1.5, 6.3.5.1), encoded by ERR2221405.contigs.RAST.CDS.3398. Rhea 21191; KEGG R00189; MetaNetX MNXR101897.
- ATP + Deamino-NAD+ + L-glutamine + Water => AMP + L-glutamate + proton + Nicotinamide adenine dinucleotide + Diphosphate in the cytosol. NAD Synthase (Glutamine-Hydrolysing) (EC 6.3.5.1), encoded by ERR2221405.contigs.RAST.CDS.3398. Rhea 24387; KEGG R00257; MetaNetX MNXR97678.
- 5,6-Dimethylbenzimidazole + Nicotinate D-ribonucleotide => N1-(5-Phospho-alpha-D-ribosyl)-5,6-dimethylbenzimidazole + proton + Nicotinate in the cytosol. Nicotinate-nucleotide dimethylbenzimidazole phosphoribosyltransferase (EC 2.4.2.21), encoded by ERR2221405.contigs.RAST.CDS.2754. MetaNetX MNXR3837.
- proton + Nicotinate + 5-Phospho-alpha-D-ribose 1-diphosphate => Nicotinate D-ribonucleotide + Diphosphate in the cytosol. NAPRTase (EC 2.4.2.11), encoded by ERR2221405.contigs.RAST.CDS.2937. MetaNetX MNXR101910.
- Water + Nicotinate D-ribonucleotide => Nicotinate D-ribonucleoside + hydrogenphosphate in the cytosol. Nicotinate D-Ribonucleotide Phosphohydrolase (EC 3.1.3.-, 3.1.3.5), encoded by ERR2221405.contigs.RAST.CDS.994 or ERR2221405.contigs.RAST.CDS.1207 or ERR2221405.contigs.RAST.CDS.1208. Rhea 30938; KEGG R03346; MetaNetX MNXR102027.
- proton + Nicotinate + alpha-D-Ribose 1-phosphate <=> Nicotinate D-ribonucleoside + hydrogenphosphate in the cytosol. nucleotide phosphatase (EC 2.4.2.1), encoded by ERR2221405.contigs.RAST.CDS.2455 or ERR2221405.contigs.RAST.CDS.1161. MetaNetX MNXR3856.
- L-aspartate + O2 => Hydrogen peroxide + proton + Iminoaspartate in the cytosol. L-aspartate oxidase (EC 1.4.3.16), encoded by ERR2221405.contigs.RAST.CDS.1378. MetaNetX MNXR81767.
- ATP + Nicotinamide adenine dinucleotide => ADP + proton + Nicotinamide adenine dinucleotide phosphate in the cytosol. NAD Kinase (EC 2.7.1.23), encoded by ERR2221405.contigs.RAST.CDS.3812. Rhea 18632; KEGG R00104; MetaNetX MNXR101882.
- dTTP + Nicotinamide adenine dinucleotide => dTDP + proton + Nicotinamide adenine dinucleotide phosphate in the cytosol. NAD kinase (dTTP) (EC 2.7.1.23), encoded by ERR2221405.contigs.RAST.CDS.3812. MetaNetX MNXR94325.
- hydrogenphosphate + N-Ribosylnicotinamide <=> proton + Nicotinamide + alpha-D-Ribose 1-phosphate in the cytosol. Purine-Nucleoside Phosphorylase (EC 2.4.2.-, 2.4.2.1), encoded by ERR2221405.contigs.RAST.CDS.1161 or ERR2221405.contigs.RAST.CDS.2455. KEGG R02294; MetaNetX MNXR103048.